Path2Models BMID000000141539: Selenocompound metabolism
Organism: Desulfurococcus kamchatkensis (strain 1221n / DSM 18924)
4 reactions and 3 genes.
The model assigns no subsystems; reactions are grouped by the KEGG pathway of their KEGG reaction, so a group may be only a fragment of its pathway. Arrows are two-way because the pipeline did not curate directions.

reaction | equation | compartment | EC | gene rule | PMID
Hydrogen selenide:NADP+ oxidoreductase | 2 H(+) + 3 H2O + 3 NADP(+) + hydrogen selenide <-> 5 H(+) + selenous acid + 3 NADPH | intracellular | 1.8.1.2, 1.8.1.9 | DKAM_RS06150 | -
Selenomethionine:tRNAMet ligase (AMP-forming) | diphosphate(3-) + AMP + Sem-tRNA(Met) <-> L-selenomethionine + ATP + tRNA(Met) | intracellular | 6.1.1.10 | metG | -
methaneselenol:NADP+ oxidoreductase | 2 H2O + 2 NADP(+) + methylselenol <-> 2 H(+) + Methylselenic acid + 2 NADPH | intracellular | 1.8.1.9 | DKAM_RS06150 | -
L-selenocysteine selenide-lyase (L-alanine-forming) | H(+) + L-alanine zwitterion + an oxidized electron acceptor + hydrogen selenide <-> AH2 + L-selenocysteine zwitterion | intracellular | 4.4.1.16 | MetaCyc_GHYH_249_MONOMER | -

Genes: DKAM_RS06150, metG, MetaCyc_GHYH_249_MONOMER